# Microbial metabolism in diverse environments - Halomonas sp. 1513 (part 1 of 2)
KEGG pathway halo01120
Organism: Halomonas sp. 1513 (Prokaryotes > Bacteria > other Gammaproteobacteria > Halomonas)
Projected from a reference pathway through KEGG orthologs, so not all of it need apply to this organism.
Class: Pathway map

[Methylcitrate cycle (module M00982, complete in this genome)]
(1) Oxaloacetate + Propanoyl-CoA <=> 2-Methylcitrate. 2-Methylcitrate + CoA <=> Propanoyl-CoA + Oxaloacetate + H2O (R00931, EC 2.3.3.5). Catalysed by 2-methylcitrate synthase: BWR19_12845.
(2) 2-Methylcitrate <=> 2-Methyl-trans-aconitate. 2-Methylcitrate <=> 2-Methyl-trans-aconitate + H2O (R11263, EC 4.2.1.117). Catalysed by 2-methylcitrate dehydratase (2-methyl-trans-aconitate forming): BWR19_12840.
(3) 2-Methyl-trans-aconitate <=> (Z)-But-2-ene-1,2,3-tricarboxylate (R11264, EC 5.3.3.-). Catalysed by 2-methylaconitate isomerase: BWR19_12835.
(4) (Z)-But-2-ene-1,2,3-tricarboxylate <=> (2S,3R)-3-Hydroxybutane-1,2,3-tricarboxylate. (2S,3R)-3-Hydroxybutane-1,2,3-tricarboxylate <=> (Z)-But-2-ene-1,2,3-tricarboxylate + H2O (R04425, EC 4.2.1.99). Catalysed by aconitate hydratase 2 / 2-methylisocitrate dehydratase: BWR19_10360; aconitate hydratase A / 2-methylisocitrate dehydratase: BWR19_02160, BWR19_16605.
(5) (2S,3R)-3-Hydroxybutane-1,2,3-tricarboxylate <=> Succinate. (2S,3R)-3-Hydroxybutane-1,2,3-tricarboxylate <=> Pyruvate + Succinate (R00409, EC 4.1.3.30). Catalysed by isocitrate/methylisocitrate lyase: BWR19_14010; methylisocitrate lyase: BWR19_12850.
(6) Succinate <=> Fumarate. Quinone + Succinate <=> Hydroquinone + Fumarate (R02164, EC 1.3.5.1). Catalysed by succinate dehydrogenase flavoprotein subunit: BWR19_14215; succinate dehydrogenase iron-sulfur subunit: sdhB (BWR19_14210); succinate dehydrogenase cytochrome b subunit: BWR19_14225; succinate dehydrogenase membrane anchor subunit: BWR19_14220.
(7) Fumarate <=> (S)-Malate. (S)-Malate <=> Fumarate + H2O (R01082, EC 4.2.1.2). Catalysed by fumarate hydratase, class I: BWR19_09320; fumarate hydratase, class II: aspA (BWR19_10580).
(8) (S)-Malate <=> Oxaloacetate. (S)-Malate + Quinone <=> Oxaloacetate + Hydroquinone (R00361, EC 1.1.5.4). Catalysed by malate dehydrogenase (quinone): BWR19_05665.

[Ectoine biosynthesis, aspartate => ectoine (module M00033, complete in this genome)]
(1) L-Aspartate <=> 4-Phospho-L-aspartate. ATP + L-Aspartate <=> ADP + 4-Phospho-L-aspartate (R00480, EC 2.7.2.4). Catalysed by aspartate kinase: BWR19_02540; bifunctional aspartokinase / homoserine dehydrogenase 1: BWR19_01045.
(2) 4-Phospho-L-aspartate <=> L-Aspartate 4-semialdehyde. L-Aspartate 4-semialdehyde + Orthophosphate + NADP+ <=> 4-Phospho-L-aspartate + NADPH + H+ (R02291, EC 1.2.1.11). Catalysed by aspartate-semialdehyde dehydrogenase: BWR19_07365.
(3) L-Aspartate 4-semialdehyde <=> L-2,4-Diaminobutanoate. L-Glutamate + L-Aspartate 4-semialdehyde <=> 2-Oxoglutarate + L-2,4-Diaminobutanoate (R06977, EC 2.6.1.76). Catalysed by diaminobutyrate-2-oxoglutarate transaminase: BWR19_09140; L-2,4-diaminobutyrate transaminase: BWR19_14445.
(4) L-2,4-Diaminobutanoate <=> N(gamma)-Acetyldiaminobutyrate. L-2,4-Diaminobutanoate + Acetyl-CoA <=> N(gamma)-Acetyldiaminobutyrate + CoA (R06978, EC 2.3.1.178). Catalysed by L-2,4-diaminobutyric acid acetyltransferase: BWR19_09145.
(5) N(gamma)-Acetyldiaminobutyrate <=> Ectoine. N(gamma)-Acetyldiaminobutyrate <=> H2O + Ectoine (R06979, EC 4.2.1.108). Catalysed by L-ectoine synthase: BWR19_09135.

[Pentose phosphate pathway, non-oxidative phase, fructose-6P => ribose-5P (module M00007, complete in this genome)]
(1) D-Fructose 6-phosphate + D-Glyceraldehyde 3-phosphate <=> D-Erythrose 4-phosphate + D-Xylulose 5-phosphate (R01067, EC 2.2.1.1). Catalysed by transketolase: BWR19_17870.
(2) D-Erythrose 4-phosphate + D-Fructose 6-phosphate <=> Sedoheptulose 7-phosphate + D-Glyceraldehyde 3-phosphate. Sedoheptulose 7-phosphate + D-Glyceraldehyde 3-phosphate <=> D-Erythrose 4-phosphate + D-Fructose 6-phosphate (R08575, EC 2.2.1.2). Catalysed by transaldolase: BWR19_05155, BWR19_13390.
(3) Sedoheptulose 7-phosphate + D-Glyceraldehyde 3-phosphate <=> D-Ribose 5-phosphate + D-Xylulose 5-phosphate (R01641, EC 2.2.1.1). Catalysed by transketolase: BWR19_17870.
(4) D-Xylulose 5-phosphate <=> D-Ribulose 5-phosphate. D-Ribulose 5-phosphate <=> D-Xylulose 5-phosphate (R01529, EC 5.1.3.1). Catalysed by ribulose-phosphate 3-epimerase: BWR19_13050.
(5) D-Ribulose 5-phosphate <=> D-Ribose 5-phosphate. Reaction R01056. No gene is listed for this step.

[Entner-Doudoroff pathway, glucose-6P => glyceraldehyde-3P + pyruvate (module M00008, complete in this genome)]
(1) beta-D-Glucose 6-phosphate <=> D-Glucono-1,5-lactone 6-phosphate. beta-D-Glucose 6-phosphate + NADP+ <=> D-Glucono-1,5-lactone 6-phosphate + NADPH + H+ (R02736, EC 1.1.1.363, 1.1.1.49). Catalysed by glucose-6-phosphate 1-dehydrogenase: BWR19_14275.
(2) D-Glucono-1,5-lactone 6-phosphate <=> 6-Phospho-D-gluconate. D-Glucono-1,5-lactone 6-phosphate + H2O <=> 6-Phospho-D-gluconate (R02035, EC 3.1.1.31). Catalysed by 6-phosphogluconolactonase: BWR19_14270.
(3) 6-Phospho-D-gluconate <=> 2-Dehydro-3-deoxy-6-phospho-D-gluconate. 6-Phospho-D-gluconate <=> 2-Dehydro-3-deoxy-6-phospho-D-gluconate + H2O (R02036, EC 4.2.1.12). Catalysed by phosphogluconate dehydratase: BWR19_05280.
(4) 2-Dehydro-3-deoxy-6-phospho-D-gluconate <=> D-Glyceraldehyde 3-phosphate + Pyruvate (R05605, EC 4.1.2.14). Catalysed by 2-dehydro-3-deoxyphosphogluconate aldolase / (4S)-4-hydroxy-2-oxoglutarate aldolase: BWR19_14265.

[Ectoine degradation, ectoine => aspartate (module M00919, complete in this genome)]
(1) Ectoine <=> N(alpha)-Acetyl-L-2,4-diaminobutyrate. Ectoine + H2O <=> N(alpha)-Acetyl-L-2,4-diaminobutyrate (R09800, EC 3.5.4.44). Catalysed by ectoine hydrolase: BWR19_14485.
(2) N(alpha)-Acetyl-L-2,4-diaminobutyrate <=> L-2,4-Diaminobutanoate. N(alpha)-Acetyl-L-2,4-diaminobutyrate + H2O <=> L-2,4-Diaminobutanoate + Acetate (R09801, EC 3.5.1.125). Catalysed by N2-acetyl-L-2,4-diaminobutanoate deacetylase: BWR19_14480.
(3) L-2,4-Diaminobutanoate <=> L-Aspartate 4-semialdehyde. Reaction R06977 (BWR19_09140, BWR19_14445), as in step 3 of module M00033.
(4) L-Aspartate 4-semialdehyde <=> L-Aspartate. L-Aspartate 4-semialdehyde + NAD+ + H2O <=> L-Aspartate + NADH + H+ (R09805, EC 1.2.1.-). Catalysed by aspartate-semialdehyde dehydrogenase: BWR19_14450.

[Dissimilatory nitrate reduction, nitrate => ammonia (module M00530, complete in this genome)]
(1) Nitrate => Nitrite. Nitrite + Acceptor + H2O <=> Nitrate + Reduced acceptor (R00798, EC 1.7.99.-). Catalysed by nitrate reductase / nitrite oxidoreductase, alpha subunit: BWR19_01600; nitrate reductase / nitrite oxidoreductase, beta subunit: BWR19_01605; assimilatory nitrate reductase catalytic subunit: BWR19_04250; nitrate reductase gamma subunit: BWR19_01615; nitrate reductase (cytochrome): BWR19_16830. Alternatively: Nitrate + Hydroquinone <=> Nitrite + Quinone + H2O (R09497, EC 1.7.5.1). Catalysed by nitrate reductase / nitrite oxidoreductase, alpha subunit: BWR19_01600; nitrate reductase / nitrite oxidoreductase, beta subunit: BWR19_01605; nitrate reductase gamma subunit: BWR19_01615. Alternatively: 2 Ferrocytochrome + Nitrate <=> 2 Ferricytochrome + Nitrite + H2O (R03071, EC 1.9.6.1). Catalysed by nitrate reductase (cytochrome): BWR19_16830.
(2) Nitrite <=> Ammonia. Ammonia + 3 NAD+ + 2 H2O <=> Nitrite + 3 NADH + 3 H+ (R00787, EC 1.7.1.15, 1.7.1.4). Catalysed by nitrite reductase (NADH) large subunit: BWR19_04230; nitrite reductase (NADH) small subunit: BWR19_04225; nitrite reductase [NAD(P)H] large subunit: BWR19_04235.

[Phosphate acetyltransferase-acetate kinase pathway, acetyl-CoA => acetate (module M00579, complete in this genome)]
(1) Acetyl-CoA <=> Acetyl phosphate. Acetyl-CoA + Orthophosphate <=> CoA + Acetyl phosphate (R00230, EC 2.3.1.8). Catalysed by phosphate acetyltransferase: BWR19_11525; phosphate acetyltransferase: BWR19_04760.
(2) Acetyl phosphate <=> Acetate. ATP + Acetate <=> ADP + Acetyl phosphate (R00315, EC 2.7.2.1). Catalysed by acetate kinase: BWR19_04765, BWR19_11520.

[Reductive pentose phosphate cycle (Calvin cycle) (module M00165, partly present)]
(1) CO2 + D-Ribulose 1,5-bisphosphate <=> 3-Phospho-D-glycerate. Reaction R00024. No gene is listed for this step.
(2) 3-Phospho-D-glycerate <=> 3-Phospho-D-glyceroyl phosphate. ATP + 3-Phospho-D-glycerate <=> ADP + 3-Phospho-D-glyceroyl phosphate (R01512, EC 2.7.2.3). Catalysed by phosphoglycerate kinase: BWR19_17905.
(3) 3-Phospho-D-glyceroyl phosphate <=> D-Glyceraldehyde 3-phosphate. D-Glyceraldehyde 3-phosphate + Orthophosphate + NAD+ <=> 3-Phospho-D-glyceroyl phosphate + NADH + H+ (R01061, EC 1.2.1.12). Catalysed by glyceraldehyde 3-phosphate dehydrogenase (phosphorylating): BWR19_05285, BWR19_07905.
(4) D-Glyceraldehyde 3-phosphate <=> Glycerone phosphate (R01015, EC 5.3.1.1). Catalysed by triosephosphate isomerase (TIM): BWR19_01215.
(5) D-Glyceraldehyde 3-phosphate + Glycerone phosphate <=> D-Fructose 1,6-bisphosphate. D-Fructose 1,6-bisphosphate <=> Glycerone phosphate + D-Glyceraldehyde 3-phosphate (R01068, EC 4.1.2.13). Catalysed by fructose-bisphosphate aldolase, class II: BWR19_17910; fructose-bisphosphate aldolase, class I: BWR19_17875.
(6) D-Fructose 1,6-bisphosphate <=> D-Fructose 6-phosphate. Reaction R00762. No gene is listed for this step.
(7) D-Fructose 6-phosphate + D-Glyceraldehyde 3-phosphate <=> D-Erythrose 4-phosphate + D-Xylulose 5-phosphate. Reaction R01067 (BWR19_17870), as in step 1 of module M00007.
(8) D-Erythrose 4-phosphate + Glycerone phosphate <=> Sedoheptulose 1,7-bisphosphate. Sedoheptulose 1,7-bisphosphate <=> Glycerone phosphate + D-Erythrose 4-phosphate (R01829, EC 4.1.2.13). Catalysed by fructose-bisphosphate aldolase, class II: BWR19_17910; fructose-bisphosphate aldolase, class I: BWR19_17875.
(9) From the product of step 7: D-Erythrose 4-phosphate + D-Fructose 6-phosphate <=> Sedoheptulose 7-phosphate + D-Glyceraldehyde 3-phosphate. Reaction R08575 (BWR19_05155, BWR19_13390), as in step 2 of module M00007.
(10) From the product of step 8: Sedoheptulose 1,7-bisphosphate <=> Sedoheptulose 7-phosphate. Reaction R01845. No gene is listed for this step.
(11) Sedoheptulose 7-phosphate + D-Glyceraldehyde 3-phosphate <=> D-Ribose 5-phosphate + D-Xylulose 5-phosphate. Reaction R01641 (BWR19_17870), as in step 3 of module M00007.
(12) D-Ribose 5-phosphate <=> D-Ribulose 5-phosphate. Reaction R01056. No gene is listed for this step.
(13) From the product of step 11: D-Xylulose 5-phosphate <=> D-Ribulose 5-phosphate. Reaction R01529 (BWR19_13050), as in step 4 of module M00007.
(14) D-Ribulose 5-phosphate <=> D-Ribulose 1,5-bisphosphate. ATP + D-Ribulose 5-phosphate <=> ADP + D-Ribulose 1,5-bisphosphate (R01523, EC 2.7.1.19). Catalysed by phosphoribulokinase: BWR19_03730.

[Pentose phosphate pathway (Pentose phosphate cycle) (module M00004, partly present)]
(1) beta-D-Glucose 6-phosphate <=> D-Glucono-1,5-lactone 6-phosphate. Reaction R02736 (BWR19_14275), as in step 1 of module M00008. Alternatively: beta-D-Glucose 6-phosphate + NAD+ <=> D-Glucono-1,5-lactone 6-phosphate + NADH + H+ (R10907, EC 1.1.1.363). Catalysed by glucose-6-phosphate 1-dehydrogenase: BWR19_14275.
(2) D-Glucono-1,5-lactone 6-phosphate <=> 6-Phospho-D-gluconate. Reaction R02035 (BWR19_14270), as in step 2 of module M00008.
(3) 6-Phospho-D-gluconate <=> D-Ribulose 5-phosphate. Reaction R01528 or R10221. No gene is listed for this step.
(4) D-Ribulose 5-phosphate <=> D-Xylulose 5-phosphate. Reaction R01529 (BWR19_13050), as in step 4 of module M00007.
(5) From the product of step 3: D-Ribulose 5-phosphate <=> D-Ribose 5-phosphate. Reaction R01056. No gene is listed for this step.
(6) D-Ribose 5-phosphate + D-Xylulose 5-phosphate <=> Sedoheptulose 7-phosphate + D-Glyceraldehyde 3-phosphate. Reaction R01641 (BWR19_17870), as in step 3 of module M00007.
(7) Sedoheptulose 7-phosphate + D-Glyceraldehyde 3-phosphate <=> D-Erythrose 4-phosphate + D-Fructose 6-phosphate. Reaction R08575 (BWR19_05155, BWR19_13390), as in step 2 of module M00007.
(8) D-Erythrose 4-phosphate + D-Xylulose 5-phosphate <=> D-Fructose 6-phosphate + D-Glyceraldehyde 3-phosphate. Reaction R01067 (BWR19_17870), as in step 1 of module M00007.
(9) D-Fructose 6-phosphate <=> alpha-D-Glucose 6-phosphate. alpha-D-Glucose 6-phosphate <=> D-Fructose 6-phosphate (R13199, EC 5.3.1.9). Catalysed by glucose-6-phosphate isomerase: BWR19_05260, BWR19_05920.
(10) alpha-D-Glucose 6-phosphate <=> beta-D-Glucose 6-phosphate (R02739, EC 5.1.3.15, 5.3.1.9). Catalysed by glucose-6-phosphate 1-epimerase: BWR19_05270; glucose-6-phosphate isomerase: BWR19_05260, BWR19_05920.

[Reductive citrate cycle (Arnon-Buchanan cycle) (module M00173, partly present)]
(1) Acetyl-CoA <=> Pyruvate. Reaction R01196 or R10866. No gene is listed for this step.
(2) Pyruvate <=> Phosphoenolpyruvate. ATP + Pyruvate + H2O <=> AMP + Phosphoenolpyruvate + Orthophosphate (R00199, EC 2.7.9.2). Catalysed by pyruvate, water dikinase: BWR19_10385.
(3) Phosphoenolpyruvate <=> Oxaloacetate. Orthophosphate + Oxaloacetate <=> H2O + Phosphoenolpyruvate + CO2 (R00345, EC 4.1.1.31). Catalysed by phosphoenolpyruvate carboxylase: BWR19_11720.
- Alternative to steps 2-3: Pyruvate <=> Oxaloacetate. ATP + Pyruvate + HCO3- <=> ADP + Orthophosphate + Oxaloacetate (R00344, EC 6.4.1.1). Catalysed by pyruvate carboxylase subunit B: BWR19_07740.
(4) Oxaloacetate <=> (S)-Malate. Reaction R00342. No gene is listed for this step.
(5) (S)-Malate <=> Fumarate. Reaction R01082 (BWR19_09320, aspA), as in step 7 of module M00982.
(6) Fumarate <=> Succinate. Reaction R02164 (BWR19_14215, sdhB, BWR19_14225, BWR19_14220), as in step 6 of module M00982.
(7) Succinate <=> Succinyl-CoA. ATP + Succinate + CoA <=> ADP + Orthophosphate + Succinyl-CoA (R00405, EC 6.2.1.5). Catalysed by succinyl-CoA synthetase alpha subunit: BWR19_14185; succinyl-CoA synthetase beta subunit: BWR19_14190.
(8) Succinyl-CoA <=> 2-Oxoglutarate. Reaction R01197. No gene is listed for this step.
(9) 2-Oxoglutarate <=> Isocitrate. Isocitrate + NADP+ <=> 2-Oxoglutarate + CO2 + NADPH + H+ (R00267, EC 1.1.1.42). Catalysed by isocitrate dehydrogenase: BWR19_13955.
(10) Isocitrate <=> cis-Aconitate. Isocitrate <=> cis-Aconitate + H2O (R01900, EC 4.2.1.3). Catalysed by aconitate hydratase 2 / 2-methylisocitrate dehydratase: BWR19_10360; aconitate hydratase A / 2-methylisocitrate dehydratase: BWR19_02160, BWR19_16605.
(11) cis-Aconitate <=> Citrate. Citrate <=> cis-Aconitate + H2O (R01325, EC 4.2.1.3). Catalysed by aconitate hydratase 2 / 2-methylisocitrate dehydratase: BWR19_10360; aconitate hydratase A / 2-methylisocitrate dehydratase: BWR19_02160, BWR19_16605.
(12) Citrate <=> (3S)-Citryl-CoA. Reaction R01322. No gene is listed for this step.
(13) (3S)-Citryl-CoA <=> Oxaloacetate + Acetyl-CoA. Reaction R00354. No gene is listed for this step.

[Lysine degradation, bacteria, L-lysine => glutarate => succinate/acetyl-CoA (module M00957, partly present)]
(1) L-Lysine <=> 5-Aminopentanamide. Reaction R00449. No gene is listed for this step.
(2) 5-Aminopentanamide <=> 5-Aminopentanoate. Reaction R02273. No gene is listed for this step.
(3) 5-Aminopentanoate <=> 5-Oxopentanoate. 5-Aminopentanoate + 2-Oxoglutarate <=> 5-Oxopentanoate + L-Glutamate (R02274, EC 2.6.1.48). Catalysed by 4-aminobutyrate aminotransferase / (S)-3-amino-2-methylpropionate transaminase / 5-aminovalerate transaminase: BWR19_14100.
(4) 5-Oxopentanoate <=> Glutarate. 5-Oxopentanoate + NAD+ + H2O <=> Glutarate + NADH + H+ (R02401, EC 1.2.1.20). Catalysed by succinate-semialdehyde dehydrogenase / glutarate-semialdehyde dehydrogenase: gabD (BWR19_07580), gabD (BWR19_14095).
(5) Glutarate + 2-Oxoglutarate <=> (S)-2-Hydroxyglutarate + Succinate. Reaction R12216. No gene is listed for this step.
(6) (S)-2-Hydroxyglutarate <=> 2-Oxoglutarate. (S)-2-Hydroxyglutarate + Quinone <=> 2-Oxoglutarate + Hydroquinone (R12217, EC 1.1.5.13). Catalysed by (S)-2-hydroxyglutarate dehydrogenase: BWR19_09815.
(7) From the product of step 4: Glutarate <=> Glutaryl-CoA. Glutarate + Succinyl-CoA <=> Glutaryl-CoA + Succinate (R13035, EC 2.8.3.-). Catalysed by glutaryl-CoA transferase: BWR19_10395.
(8) Glutaryl-CoA <=> Crotonoyl-CoA. Glutaryl-CoA + Electron-transferring flavoprotein <=> Crotonoyl-CoA + Reduced electron-transferring flavoprotein + CO2 (R02488, EC 1.3.8.6). Catalysed by glutaryl-CoA dehydrogenase: BWR19_10400.
(9) Crotonoyl-CoA <=> (S)-3-Hydroxybutanoyl-CoA. (S)-3-Hydroxybutanoyl-CoA <=> Crotonoyl-CoA + H2O (R03026, EC 4.2.1.17). Catalysed by 3-hydroxyacyl-CoA dehydrogenase / enoyl-CoA hydratase / 3-hydroxybutyryl-CoA epimerase / enoyl-CoA isomerase: BWR19_06900.
(10) (S)-3-Hydroxybutanoyl-CoA <=> Acetoacetyl-CoA. (S)-3-Hydroxybutanoyl-CoA + NAD+ <=> Acetoacetyl-CoA + NADH + H+ (R01975, EC 1.1.1.35). Catalysed by 3-hydroxyacyl-CoA dehydrogenase / enoyl-CoA hydratase / 3-hydroxybutyryl-CoA epimerase / enoyl-CoA isomerase: BWR19_06900; 3-hydroxyacyl-CoA dehydrogenase: BWR19_09750.
(11) Acetoacetyl-CoA <=> Acetyl-CoA. 2 Acetyl-CoA <=> CoA + Acetoacetyl-CoA (R00238, EC 2.3.1.16, 2.3.1.9). Catalysed by acetyl-CoA C-acetyltransferase: BWR19_01270, BWR19_13325; acetyl-CoA acyltransferase: BWR19_06905.

[Formaldehyde assimilation, serine pathway (module M00346, partly present)]
(1) Glycine <=> L-Serine. 5,10-Methylenetetrahydrofolate + Glycine + H2O <=> Tetrahydrofolate + L-Serine (R00945, EC 2.1.2.1). Catalysed by glycine hydroxymethyltransferase: glyA (BWR19_04020), glyA (BWR19_05405).
(2) L-Serine <=> Hydroxypyruvate. L-Serine + Glyoxylate <=> Hydroxypyruvate + Glycine (R00588, EC 2.6.1.45). Catalysed by alanine-glyoxylate transaminase / serine-glyoxylate transaminase / serine-pyruvate transaminase: BWR19_14820.
(3) Hydroxypyruvate <=> D-Glycerate. D-Glycerate + NAD+ <=> Hydroxypyruvate + NADH + H+ (R01388, EC 1.1.1.29, 1.1.1.81). Catalysed by glycerate dehydrogenase: BWR19_09280; glyoxylate/hydroxypyruvate reductase: BWR19_14490.
(4) D-Glycerate <=> 2-Phospho-D-glycerate. D-Glycerate + ATP <=> 2-Phospho-D-glycerate + ADP (R08572, EC 2.7.1.165). Catalysed by glycerate 2-kinase: BWR19_16965; glycerate 2-kinase: BWR19_00385.
(5) 2-Phospho-D-glycerate <=> Phosphoenolpyruvate. 2-Phospho-D-glycerate <=> Phosphoenolpyruvate + H2O (R00658, EC 4.2.1.11). Catalysed by enolase 1/2/3: BWR19_02505.
(6) Phosphoenolpyruvate <=> Oxaloacetate. Reaction R00345 (BWR19_11720), as in step 3 of module M00173.
(7) Oxaloacetate <=> (S)-Malate. Reaction R00342. No gene is listed for this step.
(8) (S)-Malate <=> L-Malyl-CoA. Reaction R01256. No gene is listed for this step.
(9) L-Malyl-CoA <=> Glyoxylate. Reaction R00473. No gene is listed for this step.
(10) Glyoxylate <=> Glycine. Reaction R00588 (BWR19_14820), as in step 2 of module M00346.

[Lysine degradation, bacteria, L-lysine => D-lysine => succinate (module M00960, partly present)]
(1) L-Lysine <=> D-Lysine. Reaction R00460. No gene is listed for this step.
(2) D-Lysine <=> 6-Amino-2-oxohexanoate (R13034). Catalysed by D-lysine oxidase: BWR19_01155, BWR19_02855.
(3) 6-Amino-2-oxohexanoate => Delta1-Piperideine-2-carboxylate. 6-Amino-2-oxohexanoate <=> Delta1-Piperideine-2-carboxylate + H2O (R04175). Non-enzymatic.
(4) Delta1-Piperideine-2-carboxylate <=> L-Pipecolate. Reaction R02203. No gene is listed for this step.
(5) L-Pipecolate <=> (S)-2,3,4,5-Tetrahydropyridine-2-carboxylate. (S)-2,3,4,5-Tetrahydropyridine-2-carboxylate <=> L-Pipecolate (R08414). Catalysed by L-pipecolate oxidase: BWR19_10235.
(6) (S)-2,3,4,5-Tetrahydropyridine-2-carboxylate => L-2-Aminoadipate 6-semialdehyde. Reaction R02317. No gene is listed for this step.
(7) L-2-Aminoadipate 6-semialdehyde <=> L-2-Aminoadipate (R13037). Catalysed by L-aminoadipate-semialdehyde dehydrogenase: BWR19_10225.
(8) L-2-Aminoadipate <=> 2-Oxoadipate. L-2-Aminoadipate + 2-Oxoglutarate <=> 2-Oxoadipate + L-Glutamate (R01939, EC 2.6.1.39). Catalysed by 2-aminoadipate transaminase: BWR19_10200.
(9) 2-Oxoadipate <=> (R)-2-Hydroxyglutarate. 2-Oxoadipate + Oxygen <=> (R)-2-Hydroxyglutarate + CO2 (R13011, EC 1.13.11.93). Catalysed by 2-oxoadipate dioxygenase/decarboxylase: BWR19_10195.
(10) (R)-2-Hydroxyglutarate <=> 2-Oxoglutarate (R13036, EC 1.1.-.-). Catalysed by (R)-2-hydroxyglutarate dehydrogenase: BWR19_12895.
(11) 2-Oxoglutarate <=> Succinate. Reaction R12216. No gene is listed for this step.

[Dimethylsulfoniopropionate (DMSP) degradation, cleavage pathway, DMSP => acetyl-CoA (module M00991, partly present)]
(1) S,S-Dimethyl-beta-propiothetin <=> Dimethyl sulfide + 3-Hydroxypropanoate. Reaction R13452. No gene is listed for this step.
(2) 3-Hydroxypropanoate <=> 3-Oxopropanoate (R13457). Catalysed by 3-hydroxypropionate dehydrogenase: BWR19_17410.
(3) 3-Oxopropanoate <=> Acetyl-CoA. 3-Oxopropanoate + CoA + NAD+ <=> Acetyl-CoA + CO2 + NADH + H+ (R00705, EC 1.2.1.18, 1.2.1.27). Catalysed by malonate-semialdehyde dehydrogenase (acetylating) / methylmalonate-semialdehyde dehydrogenase: BWR19_05005. Alternatively: 3-Oxopropanoate + CoA + NADP+ <=> Acetyl-CoA + CO2 + NADPH + H+ (R00706, EC 1.2.1.18). Catalysed by malonate-semialdehyde dehydrogenase (acetylating) / methylmalonate-semialdehyde dehydrogenase: BWR19_05005.

[Further reactions]
- Acetyl-CoA <=> Malonyl-CoA. ATP + Acetyl-CoA + HCO3- <=> ADP + Orthophosphate + Malonyl-CoA (R00742, EC 6.4.1.2). Catalysed by acetyl-CoA carboxylase, biotin carboxylase subunit: BWR19_07605; acetyl-CoA carboxylase carboxyl transferase subunit alpha: BWR19_02305; acetyl-CoA carboxylase carboxyl transferase subunit beta: BWR19_07415; acetyl-CoA carboxylase biotin carboxyl carrier protein: BWR19_07610.
- 3-Hydroxypropionyl-CoA <=> Propenoyl-CoA. 3-Hydroxypropionyl-CoA <=> Propenoyl-CoA + H2O (R03045, EC 4.2.1.17). Catalysed by 3-hydroxyacyl-CoA dehydrogenase / enoyl-CoA hydratase / 3-hydroxybutyryl-CoA epimerase / enoyl-CoA isomerase: BWR19_06900.
- 2-Hydroxymuconate <=> gamma-Oxalocrotonate (R03966, EC 5.3.2.6). Catalysed by 4-oxalocrotonate tautomerase: BWR19_03035.
- 2-Hydroxy-5-methyl-cis,cis-muconate <=> 2-Oxo-5-methyl-cis-muconate (R05389, EC 5.3.2.6). Catalysed by 4-oxalocrotonate tautomerase: BWR19_03035.
- Acetoacetyl-CoA <=> (R)-3-Hydroxybutanoyl-CoA. (R)-3-Hydroxybutanoyl-CoA + NADP+ <=> Acetoacetyl-CoA + NADPH + H+ (R01977, EC 1.1.1.36). Catalysed by acetoacetyl-CoA reductase: BWR19_01885.
- Oxaloacetate + Acetyl-CoA <=> Citrate. Citrate + CoA <=> Acetyl-CoA + H2O + Oxaloacetate (R00351, EC 2.3.3.1, 2.3.3.5). Catalysed by citrate synthase: BWR19_14230; 2-methylcitrate synthase: BWR19_12845.
- Isocitrate <=> Oxalosuccinate. Isocitrate + NADP+ <=> Oxalosuccinate + NADPH + H+ (R01899, EC 1.1.1.42). Catalysed by isocitrate dehydrogenase: BWR19_13955.
- Oxalosuccinate <=> 2-Oxoglutarate. Oxalosuccinate <=> 2-Oxoglutarate + CO2 (R00268, EC 1.1.1.42). Catalysed by isocitrate dehydrogenase: BWR19_13955.
- 2-Oxoglutarate <=> L-Glutamate. L-Glutamate + NADP+ + H2O <=> 2-Oxoglutarate + Ammonia + NADPH + H+ (R00248, EC 1.4.1.13, 1.4.1.4). Catalysed by glutamate dehydrogenase (NADP+): BWR19_06420, BWR19_18425; glutamate synthase (NADPH) large chain: BWR19_02485; glutamate synthase (NADPH) small chain: BWR19_02490.
- 5-Carboxy-2-pentenoyl-CoA <=> (3S)-3-Hydroxyadipyl-CoA. 5-Carboxy-2-pentenoyl-CoA + H2O <=> (3S)-3-Hydroxyadipyl-CoA (R06942, EC 4.2.1.17). Catalysed by 3-hydroxyacyl-CoA dehydrogenase / enoyl-CoA hydratase / 3-hydroxybutyryl-CoA epimerase / enoyl-CoA isomerase: BWR19_06900.
- (3S)-3-Hydroxyadipyl-CoA <=> 3-Oxoadipyl-CoA. (3S)-3-Hydroxyadipyl-CoA + NAD+ <=> 3-Oxoadipyl-CoA + NADH + H+ (R06941, EC 1.1.1.157, 1.1.1.35). Catalysed by 3-hydroxybutyryl-CoA dehydrogenase: BWR19_04930, BWR19_09790; 3-hydroxyacyl-CoA dehydrogenase / enoyl-CoA hydratase / 3-hydroxybutyryl-CoA epimerase / enoyl-CoA isomerase: BWR19_06900.
- 3-Oxoadipyl-CoA <=> Succinyl-CoA. Succinyl-CoA + Acetyl-CoA <=> CoA + 3-Oxoadipyl-CoA (R00829, EC 2.3.1.16). Catalysed by acetyl-CoA acyltransferase: BWR19_06905.
- Acetate <=> Acetyl-CoA. ATP + Acetate + CoA <=> AMP + Diphosphate + Acetyl-CoA (R00235, EC 6.2.1.1). Catalysed by acetyl-CoA synthetase: BWR19_03275.
- 10-Formyltetrahydrofolate <=> 5,10-Methenyltetrahydrofolate. 5,10-Methenyltetrahydrofolate + H2O <=> 10-Formyltetrahydrofolate + H+ (R01655, EC 3.5.4.9). Catalysed by methylenetetrahydrofolate dehydrogenase (NADP+) / methenyltetrahydrofolate cyclohydrolase: BWR19_09955.
- 5,10-Methenyltetrahydrofolate <=> 5,10-Methylenetetrahydrofolate. 5,10-Methylenetetrahydrofolate + NADP+ <=> 5,10-Methenyltetrahydrofolate + NADPH (R01220, EC 1.5.1.5). Catalysed by methylenetetrahydrofolate dehydrogenase (NADP+) / methenyltetrahydrofolate cyclohydrolase: BWR19_09955.
- 5,10-Methylenetetrahydrofolate <=> 5-Methyltetrahydrofolate. 5-Methyltetrahydrofolate + NAD+ <=> 5,10-Methylenetetrahydrofolate + NADH + H+ (R07168, EC 1.5.1.54). Catalysed by methylenetetrahydrofolate reductase (NADH): BWR19_17850.
- Maleic acid <=> Fumarate (R01087, EC 5.2.1.1). Catalysed by maleate isomerase: BWR19_16215.
- D-Galactonate <=> 2-Dehydro-3-deoxy-D-galactonate. D-Galactonate <=> 2-Dehydro-3-deoxy-D-galactonate + H2O (R03033, EC 4.2.1.6). Catalysed by galactonate dehydratase: BWR19_03585.
- 5-Carboxymethyl-2-hydroxymuconate <=> 5-Carboxy-2-oxohept-3-enedioate (R04379, EC 5.3.3.10). Catalysed by 5-carboxymethyl-2-hydroxymuconate isomerase: BWR19_11200.
- D-Altronate <=> 2-Dehydro-3-deoxy-D-gluconate. D-Altronate <=> 2-Dehydro-3-deoxy-D-gluconate + H2O (R01540, EC 4.2.1.7). Catalysed by altronate hydrolase: BWR19_08270.
- D-Fructose 6-phosphate <=> D-Fructose 1,6-bisphosphate. ATP + D-Fructose 6-phosphate <=> ADP + D-Fructose 1,6-bisphosphate (R00756, EC 2.7.1.11). Catalysed by ATP-dependent phosphofructokinase / diphosphate-dependent phosphofructokinase: BWR19_07635.
- Oxaloacetate <=> Phosphoenolpyruvate. ATP + Oxaloacetate <=> ADP + Phosphoenolpyruvate + CO2 (R00341, EC 4.1.1.49). Catalysed by phosphoenolpyruvate carboxykinase (ATP): BWR19_05570.
- (S)-Malate <=> Pyruvate + CO2. (S)-Malate + NADP+ <=> Pyruvate + CO2 + NADPH + H+ (R00216, EC 1.1.1.40). Catalysed by malate dehydrogenase (oxaloacetate-decarboxylating)(NADP+): BWR19_02435.
- Sulfate <=> Adenylyl sulfate. ATP + Sulfate <=> Diphosphate + Adenylyl sulfate (R00529, EC 2.7.7.4). Catalysed by sulfate adenylyltransferase subunit 1: BWR19_05890; sulfate adenylyltransferase subunit 2: BWR19_05885.
- 3'-Phosphoadenylyl sulfate <=> Sulfite. Thioredoxin + 3'-Phosphoadenylyl sulfate <=> Thioredoxin disulfide + Sulfite + Adenosine 3',5'-bisphosphate (R02021, EC 1.8.4.8). Catalysed by phosphoadenosine phosphosulfate reductase: BWR19_12865.
- Sulfite <=> Hydrogen sulfide. Hydrogen sulfide + 3 NADP+ + 3 H2O <=> Sulfite + 3 NADPH + 3 H+ (R00858, EC 1.8.1.2). Catalysed by sulfite reductase (NADPH) hemoprotein beta-component: BWR19_09050.
- 3-(Methylthio)propanoyl-CoA <=> 3-(Methylthio)acryloyl-CoA. 3-(Methylthio)propanoyl-CoA + Acceptor <=> 3-(Methylthio)acryloyl-CoA + Reduced acceptor (R11130, EC 1.3.99.41). Catalysed by 3-(methylsulfanyl)propanoyl-CoA dehydrogenase: BWR19_13315.
- Nitrite <=> Ammonia. Ammonia + 3 NADP+ + 2 H2O <=> Nitrite + 3 NADPH + 3 H+ (R00789, EC 1.7.1.4). Catalysed by nitrite reductase [NAD(P)H] large subunit: BWR19_04235.
- Methanol <=> Formaldehyde. Methanol + 2 Ferricytochrome cL <=> Formaldehyde + 2 Ferrocytochrome cL + 2 H+ (R01146, EC 1.1.2.10). Catalysed by lanthanide-dependent methanol dehydrogenase: BWR19_16685.
- Thiosulfate <=> Sulfate. Thiosulfate + 5 H2O + 8 Ferricytochrome c <=> 2 Sulfate + 8 Ferrocytochrome c + 10 H+ (R10151). Catalysed by sulfur-oxidizing protein SoxY: BWR19_14700.
- Hydrogen sulfide <=> Sulfur. Hydrogen sulfide + 2 Ferricytochrome c <=> Sulfur + 2 Ferrocytochrome c + 2 H+ (R09499, EC 1.8.2.3). Catalysed by cytochrome subunit of sulfide dehydrogenase: BWR19_14685.
- Acetaldehyde <=> Acetate. Acetaldehyde + NAD+ + H2O <=> Acetate + NADH + H+ (R00710, EC 1.2.1.3). Catalysed by aldehyde dehydrogenase (NAD+): BWR19_08205, BWR19_08565; alcohol / (R,R)-butanediol / aldehyde dehydrogenase: BWR19_05000.
- Acetate <=> Acetyl-CoA. ATP + Acetate + CoA <=> ADP + Acetyl-CoA + Orthophosphate (R00229, EC 6.2.1.13). Catalysed by acetate---CoA ligase (ADP-forming): BWR19_06730.
- Acetaldehyde <=> Acetate. Acetaldehyde + NADP+ + H2O <=> Acetate + NADPH + H+ (R00711, EC 1.2.1.-). Catalysed by aldehyde dehydrogenase: BWR19_14585.
- Glycolate <=> Glyoxylate. Glycolate + NADP+ <=> Glyoxylate + NADPH + H+ (R00465, EC 1.1.1.79). Catalysed by glyoxylate/hydroxypyruvate reductase: BWR19_14490.
- Glycolate <=> Glyoxylate. Glycolate + Oxygen <=> Glyoxylate + Hydrogen peroxide (R00475, EC 1.1.3.15). Catalysed by glycolate dehydrogenase FAD-linked subunit: BWR19_14860; glycolate dehydrogenase FAD-binding subunit: BWR19_14865; glycolate dehydrogenase iron-sulfur subunit: BWR19_14870.
